One subsystem of L_lactis_NZ9000 (DriesClose/Validation-PaRMMoSaHN), a genome-scale metabolic model of an organism or community that the file does not name: 3 reactions and 1 gene.

- H2O + Allantoin → Allantoate in the cytosol. Allantoin amidohydrolase (EC 3.5.2.5), encoded by KDHFCO_07845.
- H2O + (R)-Allantoin → Allantoate in the cytosol. Allantoin amidohydrolase (EC 3.5.2.5), encoded by KDHFCO_07845.
- H2O + (S)-(+)-allantoin → Allantoate in the cytosol. (S)(+)-Allantoin amidohydrolase (EC 3.5.2.5), encoded by KDHFCO_07845.

Subsystem: allantoin degradation to ureidoglycolate I (urea producing)